One subsystem of 56957.0 (lanl/friendlyNets), a genome-scale metabolic model of Thermus oshimai: 3 reactions and 3 genes.
The model file names no subsystems; reactions are grouped by the subsystem or pathway that their identifiers have in BiGG, VMH, KEGG or MetaCyc, so a group may be only a fragment of its pathway.

reaction | equation | compartment | EC | gene rule | PMID
Acylamide aminohydrolase | Benzamide + H2O → Benzoate + NH3 | cytosol | 3.5.1.4 | AFV75972.1 | -
vanillin:NAD oxidoreductase | Vanillin + H2O + NAD ⇌ Vanillate + NADH + 2 H+ | cytosol | 1.2.1.67 | AFV77222.1 | -
4-Nitrophenyl phosphate phosphohydrolase | 4-Nitrophenyl phosphate + H2O → PNP + Phosphate | cytosol | 3.1.3.1, 3.1.3.2, 3.1.3.41 | AFV77328.1 | -

Genes: AFV75972.1, AFV77222.1, AFV77328.1

Subsystem: Aminobenzoate degradation